Vitamin B6 metabolism in an organism or community that the file does not name
Subsystem of ptrich_4.1 (samseaver/Biochem_Informed_Mechanistic_Gradient_Opt), a genome-scale metabolic model of an organism or community that the file does not name. It holds 6 reactions and 3 genes.
The model file names no subsystems; reactions are grouped by the subsystem or pathway that their identifiers have in BiGG, VMH, KEGG or MetaCyc, so a group may be only a fragment of its pathway.

1. Pyridoxine:NADP+ 4-oxidoreductase (rxn01249_d0), EC 1.1.1.65
   NADP + Pyridoxol ⇌ NADPH + H+ + Pyridoxal  (stroma)
   Genes: Potri.015G006900

2. ATP:pyridoxal 5'-phosphotransferase (rxn00124_d0), EC 2.7.1.35
   ATP + Pyridoxal ⇌ ADP + Pyridoxal phosphate + H+  (stroma)
   Genes: Potri.017G129000

3. ATP:pyridoxal 5'-phosphotransferase (rxn01396_d0), EC 2.7.1.-, 2.7.1.35
   ATP + Pyridoxol ⇌ ADP + H+ + Pyridoxine phosphate  (stroma)
   Genes: Potri.017G129000

4. Pyridoxine 5-phosphate:oxygen oxidoreductase (deaminating) (rxn00209_d0), EC 1.4.3.5
   O2 + Pyridoxine phosphate → Pyridoxal phosphate + H2O2  (stroma)
   Genes: Potri.002G102600

5. ATP:pyridoxal 5'-phosphotransferase (rxn01807_d0), EC 2.7.1.35
   ATP + PM ⇌ ADP + H+ + Pyridoxamine phosphate  (stroma)
   Genes: Potri.017G129000

6. Pyridoxamine-5'-phosphate:oxygen oxidoreductase (deaminating) (rxn00208_d0), EC 1.4.3.5
   H2O + O2 + Pyridoxamine phosphate → NH3 + Pyridoxal phosphate + H2O2  (stroma)
   Genes: Potri.002G102600

Genes: Potri.017G129000, Potri.002G102600, Potri.015G006900